Carnitine shuttle (peroxisomal) in Homo sapiens
Subsystem of blankName (saracardoso/Metabolic_Models), a genome-scale metabolic model of Homo sapiens. It holds 8 reactions and 7 genes.

1. MAR03027
   L-carnitine [cytosol] + malonyl-carnitin [peroxisome] => L-carnitine [peroxisome] + malonyl-carnitin [cytosol]
   Evidence: PMID 14598172, 18406340, 6361812, 8132483, 1735445, 1988962, 2351134, 2355017, 7892212
   MetaNetX MNXR105420 Closed in the default model.

2. MAR03035
   L-carnitine [cytosol] + O-propanoylcarnitine [peroxisome] <=> L-carnitine [peroxisome] + O-propanoylcarnitine [cytosol]
   Genes: SLC25A20 or SLC25A29
   MetaNetX MNXR96897

3. MAR03037, EC 2.3.1.137
   CoA + O-propanoylcarnitine <=> L-carnitine + propanoyl-CoA  (peroxisome)
   Genes: CRAT
   Evidence: PMID 2351134, 12562770
   MetaNetX MNXR124918

4. MAR03028, EC 2.3.1.21
   CoA + malonyl-carnitin => L-carnitine + malonyl-CoA  (peroxisome)
   Genes: CPT1A or CPT1C or CPT1B
   Evidence: PMID 1735445, 1988962, 2355017, 6361812, 7892212
   KEGG R01923; MetaNetX MNXR105343, MNXR107232 Closed in the default model.

5. MAR03029
   L-carnitine [cytosol] + O-acetylcarnitine [peroxisome] => L-carnitine [peroxisome] + O-acetylcarnitine [cytosol]
   Genes: CRAT
   Evidence: PMID 14598172, 1735445, 18406340, 1988962, 2351134, 2355017, 6361812, 7892212, 8132483
   MetaNetX MNXR96898 Closed in the default model.

6. MAR03030, EC 2.3.1.7
   CoA + O-acetylcarnitine => acetyl-CoA + L-carnitine  (peroxisome)
   Genes: CRAT
   Evidence: PMID 2351134, 12562770, 14598172, 2351134, 6361812, 8132483
   KEGG R02396; MetaNetX MNXR96926 Closed in the default model.

7. MAR03033
   L-carnitine [cytosol] + L-octanoylcarnitine [peroxisome] => L-carnitine [peroxisome] + L-octanoylcarnitine [cytosol]
   Genes: SLC25A20 or SLC25A29
   Evidence: PMID 14598172, 18406340, 6361812, 8132483, 1735445, 1988962, 2351134, 2355017, 7892212
   MetaNetX MNXR105416 Closed in the default model.

8. MAR03034, EC 2.3.1.137
   CoA + L-octanoylcarnitine => L-carnitine + octanoyl-CoA  (peroxisome)
   Genes: CROT
   Evidence: PMID 1735445, 1988962, 2355017, 6361812, 7892212
   KEGG R03779; MetaNetX MNXR108416, MNXR96425 Closed in the default model.

Genes: CPT1A, CPT1C, CPT1B, CRAT, SLC25A20, SLC25A29, CROT